One carbon pool by folate in Ligilactobacillus salivarius
Subsystem of Ligilactobacillus_salivarius_MAG_02_testmultiplegenomes (TheMEMOLab/SalmonMicrobialGenomeAtlas_SMGA), a genome-scale metabolic model of Ligilactobacillus salivarius. It holds 7 reactions and 4 genes.
The model file names no subsystems; reactions are grouped by the subsystem or pathway that their identifiers have in BiGG, VMH, KEGG or MetaCyc, so a group may be only a fragment of its pathway.

reaction | equation | compartment | EC | gene rule | PMID
R_rxn00686: 5 6 7 8 tetrahydrofolate NADP plus oxidoreductase | NADP+ + 5,6,7,8-Tetrahydrofolate <=> H+ + NADPH + 7,8-Dihydrofolate | cytosol | 1.5.1.3 | Ligilactobacillus_salivarius_MAG_02__testmultiplegenomes.RAST.CDS.596 | -
R_rxn01602: dihydrofolate NADP plus oxidoreductase | NADP+ + 7,8-Dihydrofolate <=> H+ + NADPH + Folate | cytosol | 1.5.1.3 | Ligilactobacillus_salivarius_MAG_02__testmultiplegenomes.RAST.CDS.596 | -
R_rxn00907: 5 10 methylenetetrahydrofolate NADP plus oxidoreductase | NADP+ + 5,10-Methylenetetrahydrofolate <=> NADPH + 5,10-Methenyltetrahydrofolate | cytosol | 1.5.1.5 | Ligilactobacillus_salivarius_MAG_02__testmultiplegenomes.RAST.CDS.887 | -
R_rxn01211: 5 10 Methenyltetrahydrofolate 5 hydrolase decyclizing | H2O + 5,10-Methenyltetrahydrofolate <=> H+ + 10-Formyltetrahydrofolate | cytosol | 3.5.4.9 | Ligilactobacillus_salivarius_MAG_02__testmultiplegenomes.RAST.CDS.887 | -
R_rxn03005: R04326 | 2 H+ + 5,6,7,8-Tetrahydrofolate + N2-Formyl-N1-(5-phospho-D-ribosyl)glycinamide <=> H2O + 5,10-Methenyltetrahydrofolate + N1-(5-Phospho-D-ribosyl)glycinamide | cytosol | 2.1.2.2 | Ligilactobacillus_salivarius_MAG_02__testmultiplegenomes.RAST.CDS.401 | -
R_rxn00910: 5 methyltetrahydrofolate NADP plus oxidoreductase | H+ + NADPH + 5,10-Methylenetetrahydrofolate => NADP+ + 5-Methyltetrahydrofolate | cytosol | 1.5.1.20 | unknown gene | -
R_rxn01653: 5 Formyltetrahydrofolate cyclo ligase ADP forming | ATP + 5-Formyltetrahydrofolate => ADP + Phosphate + 5,10-Methenyltetrahydrofolate | cytosol | 6.3.3.2 | Ligilactobacillus_salivarius_MAG_02__testmultiplegenomes.RAST.CDS.1795 | -